phaeogem Phytophthora infestans: NADH repair (prokaryotes)
Organism: Phytophthora infestans
3 reactions and 3 genes.

1. RXN-12753
   NADH + H2O => (S)-NADHX  (cytosol)

2. RXN-12754
   NADH + H2O => (R)-NADHX  (cytosol)

3. (6R)-6beta-hydroxy-1,4,5,6-tetrahydronicotinamide-adenine-dinucleotide 6-epimerase
   (R)-NADHX => (S)-NADHX  (cytosol)
   Genes: (PITG_16102T0) or (PITG_02281T0) or (PITG_10923T0)

Genes: PITG_16102T0, PITG_02281T0, PITG_10923T0